One subsystem of AGORA2 Staphylococcus aureus M1275, a genome-scale metabolic model of Staphylococcus aureus M1275, version 2.01: 10 reactions and 8 genes.

1. NAD Kinase, EC 2.7.1.23
   ATP + NAD+ => ADP + H+ + NADP+  (cytosol)
   Genes: WWI_RS08935
   Rhea 18632; KEGG R00104; MetaNetX MNXR101882

2. NAD kinase (dTTP), EC 2.7.1.23
   dTTP + NAD+ => dTDP + H+ + NADP+  (cytosol)
   Genes: WWI_RS08935
   MetaNetX MNXR94325

3. Purine-Nucleoside Phosphorylase, EC 2.4.2.-, 2.4.2.1
   phosphate + N-Ribosylnicotinamide <=> H+ + Nicotinamide + alpha-D-Ribose 1-phosphate  (cytosol)
   Genes: WWI_RS04515 or WWI_RS14555
   KEGG R02294; MetaNetX MNXR103048

4. nicotinamidase, EC 3.5.1.19
   H2O + Nicotinamide => Nicotinate + Ammonium  (cytosol)
   Genes: WWI_RS13570
   MetaNetX MNXR83458

5. NAPRTase, EC 2.4.2.11
   H+ + Nicotinate + 5-Phospho-alpha-D-ribose 1-diphosphate => Nicotinate D-ribonucleotide + Diphosphate  (cytosol)
   Genes: WWI_RS13545
   MetaNetX MNXR101910

6. Nicotinate-Nucleotide Adenylyltransferase, EC 2.7.7.1, 2.7.7.18
   ATP + H+ + Nicotinate D-ribonucleotide => Deamino-NAD+ + Diphosphate  (cytosol)
   Genes: 1169272.3.1546_4.peg
   Rhea 22863; KEGG R03005; MetaNetX MNXR101978

7. NAD synthase (nh3), EC 6.3.1.5, 6.3.5.1
   ATP + Deamino-NAD+ + Ammonium => AMP + H+ + NAD+ + Diphosphate  (cytosol)
   Genes: 1169272.3.1860.peg
   Rhea 21191; KEGG R00189; MetaNetX MNXR101897

8. Nicotinate-nucleotide dimethylbenzimidazole phosphoribosyltransferase, EC 2.4.2.21
   5,6-Dimethylbenzimidazole + Nicotinate D-ribonucleotide => N1-(5-Phospho-alpha-D-ribosyl)-5,6-dimethylbenzimidazole + H+ + Nicotinate  (cytosol)
   MetaNetX MNXR3837

9. nucleotide phosphatase, EC 2.4.2.1
   H+ + Nicotinate + alpha-D-Ribose 1-phosphate <=> Nicotinate D-ribonucleoside + phosphate  (cytosol)
   Genes: WWI_RS14555 or WWI_RS04515
   MetaNetX MNXR3856

10. Nicotinate D-Ribonucleotide Phosphohydrolase, EC 3.1.3.-, 3.1.3.5
   H2O + Nicotinate D-ribonucleotide => Nicotinate D-ribonucleoside + phosphate  (cytosol)
   Genes: WWI_RS17510
   Rhea 30938; KEGG R03346; MetaNetX MNXR102027

Subsystem: NAD metabolism